Pyrimidine catabolism in Bordetella hinzii OH87 BAL007II
Subsystem of AGORA 1.03 Bordetella hinzii OH87 BAL007II, a genome-scale metabolic model of Bordetella hinzii OH87 BAL007II. It holds 16 reactions and 11 genes.

- cytosine + Water + proton -> Ammonium + uracil in the cytosol. Cytosine Deaminase (EC 3.5.4.1), encoded by g.240068.CDS.1536.
- 5,6-dihydrouracil + Water -> N-carbamoyl-beta-alaninate + proton in the cytosol. Dihydropyrimidinase (5, 6-Dihydrouracil) (EC 3.5.2.2), encoded by g.240068.CDS.1967.
- N-carbamoyl-beta-alaninate + Water + 2 proton -> beta-alanine + carbon dioxide + Ammonium in the cytosol. B-Ureidopropionase (EC 3.5.1.6), encoded by g.240068.CDS.1187 or g.240068.CDS.1993.
- 5,6-dihydrothymine + Water -> 3-Ureidoisobutyrate + proton in the cytosol. Dihydropyrimidinase (Dihydrothymine) (EC 3.5.2.2), encoded by g.240068.CDS.1967.
- 3-Ureidoisobutyrate + Water + 2 proton -> D-3-Amino-isobutanoate + carbon dioxide + Ammonium in the cytosol. Beta-Ureidopropionase (D-3-Amino-Isobutanoate Forming), encoded by g.240068.CDS.1993 or g.240068.CDS.1187.
- dUTP + Water -> dUMP + proton + Diphosphate in the cytosol. DUTP Diphosphatase (EC 3.6.1.-, 3.6.1.23, 3.6.1.9), encoded by g.240068.CDS.1530 or g.240068.CDS.939.
- dUMP + Water -> Deoxyuridine + hydrogenphosphate in the cytosol. 5-Nucleotidase (dUMP) (EC 3.1.3.5, 3.1.3.89), encoded by g.240068.CDS.3484 or g.240068.CDS.1608.
- 5-Methylcytosine + Water + proton -> Ammonium + Thymine in the cytosol. 5-Methylcytosine aminohydrolase, encoded by g.240068.CDS.1536.
- hydrogenphosphate + Thymidine <-> 2-Deoxy-D-ribose 1-phosphate + Thymine in the cytosol. Thymidine Phosphorylase (EC 2.4.2.2, 2.4.2.4), encoded by g.240068.CDS.3553.
- dCMP + Water -> Deoxycytidine + hydrogenphosphate in the cytosol. 5-Nucleotidase (dCMP) (EC 3.1.3.5, 3.1.3.89), encoded by g.240068.CDS.3484.
- Deoxycytidine + Water + proton -> Deoxyuridine + Ammonium in the cytosol. Deoxycytidine Deaminase (EC 3.5.4.5), encoded by g.240068.CDS.971.
- CMP + Water -> Cytidine + hydrogenphosphate in the cytosol. 5-Nucleotidase (CMP) (EC 3.1.3.5, 3.1.3.91), encoded by g.240068.CDS.3484.
- Cytidine + Water + proton -> Ammonium + Uridine in the cytosol. Cytidine Deaminase (EC 3.5.4.5), encoded by g.240068.CDS.971.
- dTMP + Water -> hydrogenphosphate + Thymidine in the cytosol. 5-Nucleotidase (dTMP) (EC 3.1.3.35, 3.1.3.5, 3.1.3.89), encoded by g.240068.CDS.3484.
- Water + P1,P4-Bis(5-uridyl) tetraphosphate; UppppU <-> 2 proton + UMP + UTP in the cytosol. P1,P4-Bis(5-nucleosyl)-tetraphosphate nucleotidohydrolase, encoded by g.240068.CDS.2341.
- Water + UMP -> hydrogenphosphate + Uridine in the cytosol. 5-Nucleotidase (UMP) (EC 3.1.3.5), encoded by g.240068.CDS.3484.